Cardiolipin Biosynthesis CL(20:3(11Z,14Z,17Z)/20:2(11Z,14Z)/20:5(5Z,8Z,11Z,14Z,17Z)/16:0) (SMP0713083)

Organism: Rattus norvegicus
Category: Metabolite Pathway / Metabolic

Summary
Cardiolipin (CL) is an important component of the inner mitochondrial membrane where it constitutes about 20% of the total lipid composition. It is essential for the optimal function of numerous enzymes that are involved in mitochondrial energy metabolism (Wikipedia). Cardiolipin biosynthesis occurs mainly in the mitochondria, but there also exists an alternative synthesis route for CDP-diacylglycerol that takes place in the endoplasmic reticulum. This second route may supplement this pathway. All membrane-localized enzymes are coloured dark green in the image. First, dihydroxyacetone phosphate (or glycerone phosphate) from glycolysis is used by the cytosolic enzyme glycerol-3-phosphate dehydrogenase [NAD(+)] to synthesize sn-glycerol 3-phosphate. Second, the mitochondrial outer membrane enzyme glycerol-3-phosphate acyltransferase esterifies an acyl-group to the sn-1 position of sn-glycerol 3-phosphate to form 1-acyl-sn-glycerol 3-phosphate (lysophosphatidic acid or LPA). Third, the enzyme 1-acyl-sn-glycerol-3-phosphate acyltransferase converts LPA into phosphatidic acid (PA or 1,2-diacyl-sn-glycerol 3-phosphate) by esterifying an acyl-group to the sn-2 position of the glycerol backbone. PA is then transferred to the inner mitochondrial membrane to continue cardiolipin synthesis. Fourth, magnesium-dependent phosphatidate cytidylyltransferase catalyzes the conversion of PA into CDP-diacylglycerol. Fifth, CDP-diacylglycerol--glycerol-3-phosphate 3-phosphatidyltransferase synthesizes phosphatidylglycerophosphate (PGP). Sixth, phosphatidylglycerophosphatase and protein-tyrosine phosphatase dephosphorylates PGP to form phosphatidylglycerol (PG). Last, cardiolipin synthase catalyzes the synthesis of cardiolipin by transferring a phosphatidyl group from a second CDP-diacylglycerol to PG. It requires a divalent metal cation cofactor.

References
PMID 15057822, PMID 22673903, PMID 15489334, PMID 15632090